Pathway: O-Antigen repeat unit biosynthesis - Escherichia coli O26:H11 11368 (EHEC)
KEGG pathway eoj00542
Organism: Escherichia coli O26:H11 11368 (EHEC) (Prokaryotes > Bacteria > Enterobacteria > Escherichia)
Derived from the reference map by orthology, which does not show that the pathway is active here.
Class: Metabolism > Glycan biosynthesis and metabolism

[Genes]
* rfe (ECO26_4802): UDP-GlcNAc:undecaprenylphosphate GlcNAc-1-phosphate transferase [K02851; EC 2.7.8.33, 2.7.8.35]
* wbuB (ECO26_2942): predicted L-fucosamine transferase [K23189]
* wbuA (ECO26_2946): predicted rhamnosyl transferase [K23190]
